Organism: Bos taurus
Category: Metabolite Pathway / Metabolic
Propagated by homology from SMP0025468

Description:
A triglyceride (TG, triacylglycerol, TAG, or triacylglyceride) is an ester derived from glycerol and three fatty acids. Triglycerides are the main constituents of body fat in humans and other animals, as well as vegetable fat. They are also present in the blood to enable the bidirectional transference of adipose fat and blood glucose from the liver, and are a major component of human skin oils. (Wikipedia) De novo biosynthesis of triglycerides is also known as the phosphatidic acid pathway, and it is mainly associated with the liver and adipose tissue. All membrane-localized enzymes are coloured dark green in the image. First, dihydroxyacetone phosphate (or glycerone phosphate) from glycolysis is used by the cytosolic enzyme glycerol-3-phosphate dehydrogenase [NAD(+)] to synthesize sn-glycerol 3-phosphate. Second, the mitochondrial outer membrane enzyme glycerol-3-phosphate acyltransferase esterifies an acyl-group to the sn-1 position of sn-glycerol 3-phosphate to form 1-acyl-sn-glycerol 3-phosphate (lysophosphatidic acid or LPA). The next three steps are localized to the endoplasmic reticulum membrane. The enzyme 1-acyl-sn-glycerol-3-phosphate acyltransferase converts LPA into phosphatidic acid (1,2-diacyl-sn-glycerol 3-phosphate) by esterifying an acyl-group to the sn-2 position of the glycerol backbone. Next, magnesium-dependent phosphatidate phosphatase catalyzes the conversion of phosphatidic acid into diacylglycerol. Last, the enzyme diacylglycerol O-acyltransferase synthesizes triacylglycerol from diacylglycerol and a fatty acyl-CoA.

Proteins:
Glycerol-3-phosphate dehydrogenase [NAD(+)], cytoplasmic (GPD1, Q5EA88)

Metabolites:
Coenzyme A; DG(22:5(4Z,7Z,10Z,13Z,16Z)/20:0/0:0); Dihydroxyacetone phosphate; Eicosanoyl-CoA; Eicosapentaenoyl-CoA; Glycerol 3-phosphate; Hydrogen Ion; LysoPA(22:5(4Z,7Z,10Z,13Z,16Z)/0:0); NAD; NADH; Osbondoyl-CoA; PA(22:5(4Z,7Z,10Z,13Z,16Z)/20:0); Phosphate; TG(22:5(4Z,7Z,10Z,13Z,16Z)/20:0/20:5(5Z,8Z,11Z,14Z,17Z)); Water

Reactions among these elements:
1. Dihydroxyacetone phosphate + NADH => Glycerol 3-phosphate + NAD; catalysed by Glycerol-3-phosphate dehydrogenase [NAD(+)], cytoplasmic (GPD1)
2. Osbondoyl-CoA + Glycerol 3-phosphate => Coenzyme A + LysoPA(22:5(4Z,7Z,10Z,13Z,16Z)/0:0); catalysed by Glycerol-3-phosphate acyltransferase (GNPAT)
3. LysoPA(22:5(4Z,7Z,10Z,13Z,16Z)/0:0) + Eicosanoyl-CoA => Coenzyme A + PA(22:5(4Z,7Z,10Z,13Z,16Z)/20:0); catalysed by 1-Acyl-sn-glycerol-3-phosphate acyltransferase
4. PA(22:5(4Z,7Z,10Z,13Z,16Z)/20:0) + Water => DG(22:5(4Z,7Z,10Z,13Z,16Z)/20:0/0:0) + Phosphate; catalysed by Phosphatidate phosphatase
5. DG(22:5(4Z,7Z,10Z,13Z,16Z)/20:0/0:0) + Eicosapentaenoyl-CoA => TG(22:5(4Z,7Z,10Z,13Z,16Z)/20:0/20:5(5Z,8Z,11Z,14Z,17Z)) + Coenzyme A; catalysed by Diacylglycerol O-acyltransferase

References:
PMID 16305752, PMID 16276094, PMID 11860120, PMID 19393038, PMID 11827942, PMID 12077321

Pathway: De Novo Triacylglycerol Biosynthesis TG(22:5(4Z,7Z,10Z,13Z,16Z)/20:0/20:5(5Z,8Z,11Z,14Z,17Z)) (SMP0157696)